One subsystem of Photorhabdus luminescens subsp. laumondii TTO1 SEED model (ModelSEED/ProjectNotebooks), a genome-scale metabolic model of Photorhabdus laumondii subsp. laumondii TTO1: 7 reactions and 7 genes.

- H2O + Inositol 3-phosphate → Phosphate + H+ + L-Inositol in the cytosol. 1D-myo-Inositol 3-phosphate phosphahydrolase (EC 3.1.3.25), encoded by (peg.3134) or (peg.894).
- NAD + CoA + 3-Oxopropanoate ⇌ NADH + CO2 + Acetyl-CoA in the cytosol. 3-Oxopropanoate:NAD+ oxidoreductase (decarboxylating, (EC 1.2.1.18), encoded by peg.1708.
- H2O + Inositol 4-phosphate → Phosphate + H+ + L-Inositol in the cytosol. myo-Inositol 4-phosphate phosphahydrolase (EC 3.1.3.25), encoded by (peg.3134) or (peg.894).
- 2-Inosose → H2O + DKDI in the cytosol. 2,4,6/3,5-Pentahydroxycyclohexanone hydro-lyase (EC 4.2.1.44), encoded by peg.1702.
- H2O + DKDI → H+ + 5-Deoxy glucuronic acid in the cytosol. rxn12147 (EC 3.7.1.-, 3.7.1.22), encoded by peg.1707.
- 5-Deoxy glucuronic acid ⇌ DKH in the cytosol. rxn12146 (EC 5.3.1.-), encoded by peg.1701.
- ATP + DKH ⇌ ADP + DKHP in the cytosol. ATP:5-dehydro-2-deoxy-D-gluconate 6-phosphotransferase (EC 2.7.1.92), encoded by peg.1701 and peg.1703.

Subsystem: Inositol catabolism